BPE_RA3 (Devlin-Moyer/macaw): Geraniol degradation
Organism: an organism or community that the file does not name
7 reactions and 33 genes.

reaction | equation | compartment | EC | gene rule | PMID
R08089: rxn07878 | Acceptor + Citronellyl-CoA -> Reduced acceptor + Geranoyl-CoA | system | 1.3.99.- | BP0640 | -
R03494: geranoyl-CoA:carbon-dioxide ligase (ADP-forming) | ATP + HCO3- + Geranoyl-CoA -> ADP + Orthophosphate + 3-(4-Methylpent-3-en-1-yl)pent-2-enedioyl-CoA | system | 6.4.1.5 | BP0449 or BP0889 or BP2996 | -
R08090: 3-hydroxy-3-(4-methylpent-3-en-1-yl)glutaryl-CoA acetate-lyase (7-methyl-3-oxooct-6-enoyl-CoA-forming) | 3-Hydroxy-3-(4-methylpent-3-en-1-yl)glutaryl-CoA -> Acetate + 7-Methyl-3-oxo-6-octenoyl-CoA | system | 4.1.3.4, 4.1.3.26 | BP0556 or BP3695 or BP3847 | -
R08091: 7-methyl-3-oxo-6-octenoyl-CoA:acetyl-CoA C-acyltransferase | CoA + 7-Methyl-3-oxo-6-octenoyl-CoA -> Acetyl-CoA + 5-Methylhex-4-enoyl-CoA | system | 2.3.1.16 | BP2059 or BP0668 or BP2099 or BP2557 | -
R08092: rxn07881 | FAD + 5-Methylhex-4-enoyl-CoA -> FADH2 + (2E)-5-Methylhexa-2,4-dienoyl-CoA | system | 1.3.99.- | BP1445 or BP0634 or BP0625 | -
R08093: 3-hydroxy-5-methylhex-4-enoyl-CoA hydro-lyase | H2O + (2E)-5-Methylhexa-2,4-dienoyl-CoA -> 3-Hydroxy-5-methylhex-4-enoyl-CoA | system | 4.2.1.17 | BP0627 or BP3277 or BP0635 or BP3706 or BP0029 or BP1782 or BP2093 or BP3844 or BP0662 or BP0417 or BP0145 or BP3305 or BP1446 or BP0309 or BP3304 or BP2063 or BP3848 or BP0534 or BP2550 | -
R08095: 3-methylcrotonyl-CoA:acetyl-CoA C-acyltransferase | CoA + 5-Methyl-3-oxo-4-hexenoyl-CoA -> Acetyl-CoA + 3-Methylcrotonyl-CoA | system | 2.3.1.16 | BP2059 or BP0668 or BP2099 or BP2557 | -

Genes: BP0449, BP0889, BP2996, BP0640, BP0556, BP3695, BP3847, BP2059, BP0668, BP2099, BP2557, BP1445, BP0634, BP0625, BP0627, BP3277, BP0635, BP3706, BP0029, BP1782, BP2093, BP3844, BP0662, BP0417, BP0145, BP3305, BP1446, BP0309, BP3304, BP2063, BP3848, BP0534, BP2550